SRR9220057.asm1 (Gibbons-Lab/2021_microbiome_course_data): Phenylalanine, tyrosine and tryptophan biosynthesis
Organism: an organism or community that the file does not name
9 reactions and 11 genes.
The model file names no subsystems; reactions are grouped by the subsystem or pathway that their identifiers have in BiGG, VMH, KEGG or MetaCyc, so a group may be only a fragment of its pathway.

- Chorismate + Ammonium → Anthranilate + H2O + H+ + Pyruvate in the cytosol. Anthranilate synthase 2 (EC 4.1.3.27), encoded by k141_1856_23 or k141_2897_7 or (k141_1856_23 and k141_2897_7) or (k141_1856_23 and k141_376_119) or (k141_2897_6 and k141_2897_7). KEGG R00985; MetaNetX MNXR95844.
- L-Glutamate + H+ + Prephenate ⇌ L-Arogenate + 2-Oxoglutarate in the cytosol. Prephenate transaminase, encoded by k141_796_19.
- L-Arogenate → CO2 + H2O + L-Phenylalanine in the cytosol. L-Arogenate hydro-lyase (EC 4.2.1.51, 4.2.1.91), encoded by k141_764_32. Rhea 12536, 12537; KEGG R00691; MetaNetX MNXR95958.
- L-Phenylalanine ⇌ D-phenylalanine + 2 H+ in the cytosol. Phenylalanine racemase, no gene assigned.
- 4-Hydroxyphenylacetate + H+ → CO2 + 4-methylphenol in the cytosol. HPH4CL, encoded by k141_1496_16 and k141_60_56.
- Pyrroloquinoline-quinone + Quinate ⇌ 3-Dehydroquinate + Reduced pyrroloquinoline-quinone in the cytosol. Quinate dehydrogenase  pyrroloquinoline quinone (EC 1.1.5.8, 1.1.99.25), encoded by k141_2740_13. KEGG R01873; MetaNetX MNXR103395.
- NADP+ + Quinate ⇌ 3-Dehydroquinate + H+ + NADPH in the cytosol. Quinate dehydrogenase  NADP, encoded by k141_1744_45.
- Pyrroloquinoline-quinone + Shikimate ⇌ 3-Dehydroshikimate + Reduced pyrroloquinoline-quinone in the cytosol. QSDH, encoded by k141_2740_13.
- 3-Dehydroshikimate + H+ + NADH → NAD+ + Shikimate in the cytosol. SKDH_1, encoded by k141_2647_4.

Genes: k141_1856_23, k141_2897_7, k141_376_119, k141_2897_6, k141_796_19, k141_764_32, k141_1496_16, k141_60_56, k141_2740_13, k141_1744_45, k141_2647_4